CS_bin_14_pep (JianfengLiu1/Biohydrogen_GEMs_iMeta): Starch and sucrose metabolism
Organism: an organism or community that the file does not name
3 reactions and 1 gene.
The model file names no subsystems; reactions are grouped by the subsystem or pathway that their identifiers have in BiGG, VMH, KEGG or MetaCyc, so a group may be only a fragment of its pathway.

- Cellobiose + H2O <=> 2 D-Glucose in the cytosol. Beta-glucosidase (EC 3.2.1.21, 3.2.1.74), no gene assigned.
- H2O + Maltose 6'-phosphate <=> D-Glucose 6-phosphate + D-Glucose in the cytosol. Maltose 6  phosphate glucosidase (EC 3.2.1.122), no gene assigned.
- Maltose + Phosphate => H2O + Maltose 6'-phosphate in the cytosol. MNXR86162, encoded by CS_bin_14_GM000247.